Heme synthesis in Staphylococcus aureus M1466
Subsystem of AGORA2 Staphylococcus aureus M1466, a genome-scale metabolic model of Staphylococcus aureus M1466, version 2.01. It holds 10 reactions and 10 genes.

1. glutamate-1-semialdehyde aminotransferase (G1SAT), EC 5.4.3.8
   L-Glutamate 1-semialdehyde <=> 5-Amino-4-oxopentanoate  (cytosol)
   Genes: I896_RS18155 or I896_RS17020
   MetaNetX MNXR2422

2. Porphobilinogen Synthase (PPBNGS), EC 4.2.1.24
   2 5-Amino-4-oxopentanoate => 2 H2O + H+ + Porphobilinogen  (cytosol)
   Genes: I896_RS17025
   Rhea 24067; KEGG R00036; MetaNetX MNXR103095

3. Hydroxymethylbilane Synthase (HMBS), EC 2.5.1.61, 4.3.1.8
   H2O + 4 Porphobilinogen => Hydroxymethylbilane + 4 Ammonium  (cytosol)
   Genes: I896_RS17035
   Rhea 13188; KEGG R00084; MetaNetX MNXR100658

4. Uroporphyrinogen-Iii Synthase (UPP3S), EC 4.2.1.75
   Hydroxymethylbilane => H2O + Uroporphyrinogen III  (cytosol)
   Genes: I896_RS17030
   KEGG R03165; MetaNetX MNXR105139

5. Uroporphyrinogen Decarboxylase (Uroporphyrinogen Iii) (UPPDC1), EC 4.1.1.37
   4 H+ + Uroporphyrinogen III => 4 CO2 + Coproporphyrinogen III  (cytosol)
   Genes: I896_RS17855
   KEGG R03197; MetaNetX MNXR105140

6. Coproporphyrinogen Oxidase (O2 Required) (CPPPGO), EC 1.3.3.3
   Coproporphyrinogen III + 2 H+ + O2 => 2 CO2 + 2 H2O + Protoporphyrinogen IX  (cytosol)
   Genes: I896_RS16540
   Rhea 18260; KEGG R03220; MetaNetX MNXR96880

7. protoporphyrin hydrolase (PPPH), EC 1.3.3.4
   3 O2 + 2 Protoporphyrinogen IX => 6 H2O + 2 Protoporphyrin  (cytosol)
   Genes: I896_RS17845
   MetaNetX MNXR69777

8. Ferrochelatase, Cytosol (FCLTc)
   Fe2+ + Protoporphyrin => 2 H+ + Protoheme  (cytosol)
   Genes: I896_RS17850
   MetaNetX MNXR70157

9. Heme O synthase (HEMEOS), EC 2.5.1.-
   Farnesyl diphosphate + H2O + Protoheme => Heme O + Diphosphate  (cytosol)
   Genes: I896_RS13610
   MetaNetX MNXR83103

10. uroporphyrinogen decarboxylase (uroporphyrinogen I) (UPPDC2b), EC 4.1.1.37
   UroporphyrinogenI + 4 H+ => 4 CO2 + Coproporphyrinogen I  (cytosol)
   Genes: I896_RS17855
   MetaNetX MNXR5289